One subsystem of ModelinRefCondition_3mop_c (bgoli/cbmpy-dev), a genome-scale metabolic model of an organism or community that the file does not name: 44 reactions.
The model file names no subsystems; reactions are grouped by the subsystem or pathway that their identifiers have in BiGG, VMH, KEGG or MetaCyc, so a group may be only a fragment of its pathway.

1. calcium (Ca+2) transport via diffusion (extracellular to periplasm), EC 3.6.3.8
   Calcium [extracellular space] <=> Calcium [periplasm]

2. L-glutamate transport via diffusion (extracellular to periplasm)
   L-Glutamate [extracellular space] <=> L-Glutamate [periplasm]

3. Glycine transport via diffusion (extracellular to periplasm)
   Glycine [extracellular space] <=> Glycine [periplasm]

4. L-glutamine transport via diffusion (extracellular to periplasm)
   L-Glutamine [extracellular space] <=> L-Glutamine [periplasm]

5. iron (II) transport via diffusion (extracellular to periplasm)
   Fe2+ [extracellular space] <=> Fe2+ [periplasm]

6. molybdate transport via diffusion (extracellular to periplasm)
   Molybdate [extracellular space] <=> Molybdate [periplasm]

7. H2O transport via diffusion (extracellular to periplasm)
   H2O [extracellular space] <=> H2O [periplasm]

8. proton transport via diffusion (extracellular to periplasm)
   H+ [extracellular space] <=> H+ [periplasm]

9. Malate transport via diffusion (extracellular to periplasm)
   L-Malate [extracellular space] <=> L-Malate [periplasm]

10. pyruvate transport via diffusion (extracellular to periplasm)
   Pyruvate [extracellular space] <=> Pyruvate [periplasm]

11. alpha-ketoglutarate transport via diffusion (extracellular to periplasm)
   2-Oxoglutarate [extracellular space] <=> 2-Oxoglutarate [periplasm]

12. hydrogen transport
   H2 [extracellular space] <=> H2 [periplasm]

13. sucrose transport transport via diffusion (extracellular to periplasm)
   Sucrose [extracellular space] <=> Sucrose [periplasm]

14. glucose transport via diffusion (extracellular to periplasm)
   D-Glucose [extracellular space] <=> D-Glucose [periplasm]

15. L-leucine transport via diffusion (extracellular to periplasm)
   L-Leucine [extracellular space] <=> L-Leucine [periplasm]

16. copper (Cu+2) transport via diffusion (extracellular to periplasm)
   Cu2+ [extracellular space] <=> Cu2+ [periplasm]

17. L-alanine transport via diffusion (extracellular to periplasm)
   L-Alanine [extracellular space] <=> L-Alanine [periplasm]

18. ammonia transport via diffusion (extracellular to periplasm)
   Ammonium [extracellular space] <=> Ammonium [periplasm]

19. L-arginine transport via diffusion (extracellular to periplasm)
   L-Arginine [extracellular space] <=> L-Arginine [periplasm]

20. sulfate transport via diffusion (extracellular to periplasm)
   Sulfate [extracellular space] <=> Sulfate [periplasm]

21. spermidine transport via diffusion (extracellular to periplasm)
   Spermidine [extracellular space] <=> Spermidine [periplasm]

22. L-proline transport via diffusion (extracellular to periplasm)
   L-Proline [extracellular space] <=> L-Proline [periplasm]

23. putrescine transport via diffusion (extracellular to periplasm)
   Putrescine [extracellular space] <=> Putrescine [periplasm]

24. Ethanol transport via diffusion (extracellular to periplasm)
   Ethanol [extracellular space] <=> Ethanol [periplasm]

25. L-histidine transport via diffusion (extracellular to periplasm)
   L-Histidine [extracellular space] <=> L-Histidine [periplasm]

26. oxygen transport via diffusion (extracellular to periplasm)
   O2 [extracellular space] <=> O2 [periplasm]

27. iron (III) transport via diffusion (extracellular to periplasm)
   Fe3+ [extracellular space] <=> Fe3+ [periplasm]

28. acetate transport via diffusion (extracellular to periplasm)
   Acetate [extracellular space] <=> Acetate [periplasm]

29. Manganese (Mn+2) transport via diffusion (extracellular to periplasm)
   Mn2+ [extracellular space] <=> Mn2+ [periplasm]

30. sodium transport via diffusion (extracellular to periplasm)
   Sodium [extracellular space] <=> Sodium [periplasm]

31. L-lysine transport via diffusion (extracellular to periplasm)
   L-Lysine [extracellular space] <=> L-Lysine [periplasm]

32. Urea transport via diffusion (extracellular to periplasm)
   Urea [extracellular space] <=> Urea [periplasm]

33. nitrate transport via diffusion (extracellular to periplasm)
   Nitrate [extracellular space] <=> Nitrate [periplasm]

34. fumarate transport via diffusion (extracellular to periplasm)
   Fumarate [extracellular space] <=> Fumarate [periplasm]

35. D-fructose transport via diffusion (extracellular to periplasm)
   D-Fructose [extracellular space] <=> D-Fructose [periplasm]

36. cobalt (Co+2) transport via diffusion (extracellular to periplasm)
   Co2+ [extracellular space] <=> Co2+ [periplasm]

37. succinate transport via diffusion (extracellular to periplasm)
   Succinate [extracellular space] <=> Succinate [periplasm]

38. Cyanate transport via diffusion (extracellular to periplasm)
   Cyanate [extracellular space] <=> Cyanate [periplasm]

39. phosphate transport via diffusion (extracellular to periplasm)
   Phosphate [extracellular space] <=> Phosphate [periplasm]

40. citrate transport via diffusion (extracellular to periplasm)
   Citrate [extracellular space] <=> Citrate [periplasm]

41. L-serine transport via diffusion (extracellular to periplasm)
   L-Serine [extracellular space] <=> L-Serine [periplasm]

42. CO2 transport via diffusion (extracellular to periplasm)
   CO2 [extracellular space] <=> CO2 [periplasm]

43. zinc (Zn+2) transport via diffusion (extracellular to periplasm)
   Zinc [extracellular space] <=> Zinc [periplasm]

44. magnesium (Mg+2) transport via diffusion (extracellular to periplasm)
   magnesium [extracellular space] <=> magnesium [periplasm]

Subsystem: Transport, Outer Membrane Porin